One subsystem of AGORA2 Salmonella enterica subsp enterica serovar Montevideo str 19N, a genome-scale metabolic model of Salmonella enterica subsp enterica serovar Montevideo str 19N, version 2.01: 204 reactions and 65 genes (part 2 of 2).

105. isotetradecanoyl-glycerol-3-phosphate O-acyltransferase, EC 2.3.1.15
   Glycerol 3-phosphate + H+ + fa1coa,Iso-C14:0 CoA Isotetradecanoyl-CoA -> 1-isotetradecanoyl-sn-glycerol 3-phosphate (12-methyl-tridecanoyl, iso-C14) + CoA  (cytosol)
   Genes: (WP_001272785.1 or SEEM19N_RS08635) or (SEEM19N_RS14915 and SEEM19N_RS18700)

106. isotetradecanoyl-1-acylglycerol-3-phosphate O-acyltransferase, EC 2.3.1.51
   1-isotetradecanoyl-sn-glycerol 3-phosphate (12-methyl-tridecanoyl, iso-C14) + fa1coa,Iso-C14:0 CoA Isotetradecanoyl-CoA -> CoA + H+ + 1,2-diisotetradecanoyl-sn-glycerol 3-phosphate (12-methyl-tridecanoyl, iso-C14)  (cytosol)
   Genes: SEEM19N_RS18870

107. isotetradecanoyl-phosphatidate cytidylyltransferase, EC 2.7.7.41
   CTP + H+ + 1,2-diisotetradecanoyl-sn-glycerol 3-phosphate (12-methyl-tridecanoyl, iso-C14) -> CDP-1,2-diisotetradecanoylglycerol (12-methyl-tridecanoyl, iso-C14) + Diphosphate  (cytosol)
   Genes: WP_000922425.1 or SEEM19N_RS21385

108. isotetradecanoyl-CDPdiacylglycerolsn-glycerol-3-phosphate 3-phosphatidyltransferase, EC 2.7.8.5
   CDP-1,2-diisotetradecanoylglycerol (12-methyl-tridecanoyl, iso-C14) + Glycerol 3-phosphate -> CMP + H+ + Phosphatidylglycerophosphate (12-methyltridecanoyl, iso-C14)  (cytosol)
   Genes: WP_001160195.1 or SEEM19N_RS06670

109. isotetradecanoyl-Phosphatidylglycerophosphate phosphohydrolase, EC 3.1.3.27
   H2O + Phosphatidylglycerophosphate (12-methyltridecanoyl, iso-C14) -> Phosphatidylglycerol (12-methyltridecanoyl, iso-C14) + phosphate  (cytosol)
   Genes: (SEEM19N_RS05530 or WP_000154059.1) or (WP_000948651.1 or SEEM19N_RS11920)

110. isotetradecanoyl-CDPdiacylglycerol-serine O-phosphatidyltransferase, EC 2.7.8.8
   CDP-1,2-diisotetradecanoylglycerol (12-methyl-tridecanoyl, iso-C14) + L-serine -> CMP + H+ + Phosphatidylserine (12-methyl-tridecanoyl, iso-C14)  (cytosol)
   Genes: SEEM19N_RS16330

111. isotetradecanoyl-phosphatidylserine decarboxylase, EC 4.1.1.65
   H+ + Phosphatidylserine (12-methyl-tridecanoyl, iso-C14) -> CO2 + Phosphatidylethanolamine (12-methyl-tridecanoyl, iso-C14)  (cytosol)
   Genes: SEEM19N_RS09265

112. isopentadecanoyl-glycerol-3-phosphate O-acyltransferase, EC 2.3.1.15
   Glycerol 3-phosphate + H+ + fa3coa,Iso-C15:0 CoA Isopentadecanoyl-CoA -> 1-isopentadecanoyl-sn-glycerol 3-phosphate (13-methyl-tetradecanoyl, iso-C15) + CoA  (cytosol)
   Genes: (WP_001272785.1 or SEEM19N_RS08635) or (SEEM19N_RS18700 and SEEM19N_RS14915)

113. isopentadecanoyl-1-acylglycerol-3-phosphate O-acyltransferase, EC 2.3.1.51
   1-isopentadecanoyl-sn-glycerol 3-phosphate (13-methyl-tetradecanoyl, iso-C15) + fa3coa,Iso-C15:0 CoA Isopentadecanoyl-CoA -> CoA + H+ + 1,2-diisopentadecanoyl-sn-glycerol 3-phosphate (13-methyl-tetradecanoyl, iso-C15)  (cytosol)
   Genes: SEEM19N_RS18870

114. isopentadecanoyl-phosphatidate cytidylyltransferase, EC 2.7.7.41
   CTP + H+ + 1,2-diisopentadecanoyl-sn-glycerol 3-phosphate (13-methyl-tetradecanoyl, iso-C15) -> CDP-1,2-diisopentadecanoylglycerol (13-methyl-tetradecanoyl, iso-C15) + Diphosphate  (cytosol)
   Genes: WP_000922425.1 or SEEM19N_RS21385

115. isopentadecanoyl-CDPdiacylglycerolsn-glycerol-3-phosphate 3-phosphatidyltransferase, EC 2.7.8.5
   CDP-1,2-diisopentadecanoylglycerol (13-methyl-tetradecanoyl, iso-C15) + Glycerol 3-phosphate -> CMP + H+ + Phosphatidylglycerophosphate (13-methyltetradecanoyl, iso-C15)  (cytosol)
   Genes: SEEM19N_RS06670 or WP_001160195.1

116. isopentadecanoyl-Phosphatidylglycerophosphate phosphohydrolase, EC 3.1.3.27
   H2O + Phosphatidylglycerophosphate (13-methyltetradecanoyl, iso-C15) -> Phosphatidylglycerol (13-methyltetradecanoyl, iso-C15) + phosphate  (cytosol)
   Genes: (SEEM19N_RS05530 or WP_000154059.1) or (WP_000948651.1 or SEEM19N_RS11920)

117. isopentadecanoyl-CDPdiacylglycerol-serine O-phosphatidyltransferase, EC 2.7.8.8
   CDP-1,2-diisopentadecanoylglycerol (13-methyl-tetradecanoyl, iso-C15) + L-serine -> CMP + H+ + Phosphatidylserine (13-methyl-tetradecanoyl, iso-C15)  (cytosol)
   Genes: SEEM19N_RS16330

118. isopentadecanoyl-phosphatidylserine decarboxylase, EC 4.1.1.65
   H+ + Phosphatidylserine (13-methyl-tetradecanoyl, iso-C15) -> CO2 + Phosphatidylethanolamine (13-methyl-tetradecanoyl, iso-C15)  (cytosol)
   Genes: SEEM19N_RS09265

119. isohexadecanoyl-glycerol-3-phosphate O-acyltransferase, EC 2.3.1.15
   Glycerol 3-phosphate + H+ + fa6coa,Iso-C16:0 CoA Isohexadecanoyl-CoA -> 1-isohexadecanoyl-sn-glycerol 3-phosphate (14-methyl-pentadecanoyl, iso-C16) + CoA  (cytosol)
   Genes: (WP_001272785.1 or SEEM19N_RS08635) or (SEEM19N_RS18700 and SEEM19N_RS14915)

120. isohexadecanoyl-1-acylglycerol-3-phosphate O-acyltransferase, EC 2.3.1.51
   1-isohexadecanoyl-sn-glycerol 3-phosphate (14-methyl-pentadecanoyl, iso-C16) + fa6coa,Iso-C16:0 CoA Isohexadecanoyl-CoA -> CoA + H+ + 1,2-diisohexadecanoyl-sn-glycerol 3-phosphate (14-methyl-pentadecanoyl, iso-C16)  (cytosol)
   Genes: SEEM19N_RS18870

121. isohexadecanoyl-phosphatidate cytidylyltransferase, EC 2.7.7.41
   CTP + H+ + 1,2-diisohexadecanoyl-sn-glycerol 3-phosphate (14-methyl-pentadecanoyl, iso-C16) -> CDP-1,2-diisohexadecanoylglycerol (14-methyl-pentadecanoyl, iso-C16) + Diphosphate  (cytosol)
   Genes: SEEM19N_RS21385 or WP_000922425.1

122. isohexadecanoyl-CDPdiacylglycerolsn-glycerol-3-phosphate 3-phosphatidyltransferase, EC 2.7.8.5
   CDP-1,2-diisohexadecanoylglycerol (14-methyl-pentadecanoyl, iso-C16) + Glycerol 3-phosphate -> CMP + H+ + Phosphatidylglycerophosphate (14-methylpentadecanoyl, iso-C16)  (cytosol)
   Genes: SEEM19N_RS06670 or WP_001160195.1

123. isohexadecanoyl-Phosphatidylglycerophosphate phosphohydrolase, EC 3.1.3.27
   H2O + Phosphatidylglycerophosphate (14-methylpentadecanoyl, iso-C16) -> Phosphatidylglycerol (14-methylpentadecanoyl, iso-C16) + phosphate  (cytosol)
   Genes: (WP_000154059.1 or SEEM19N_RS05530) or (WP_000948651.1 or SEEM19N_RS11920)

124. isohexadecanoyl-CDPdiacylglycerol-serine O-phosphatidyltransferase, EC 2.7.8.8
   CDP-1,2-diisohexadecanoylglycerol (14-methyl-pentadecanoyl, iso-C16) + L-serine -> CMP + H+ + Phosphatidylserine (14-methyl-pentadecanoyl, iso-C16)  (cytosol)
   Genes: SEEM19N_RS16330

125. isohexadecanoyl-phosphatidylserine decarboxylase, EC 4.1.1.65
   H+ + Phosphatidylserine (14-methyl-pentadecanoyl, iso-C16) -> CO2 + Phosphatidylethanolamine (14-methyl-pentadecanoyl, iso-C16)  (cytosol)
   Genes: SEEM19N_RS09265

126. isoheptadecanoyl-glycerol-3-phosphate O-acyltransferase, EC 2.3.1.15
   Glycerol 3-phosphate + fa11coa, Iso-C17:0 CoA Isoheptadecanoyl-CoA -> 1-isoheptadecanoyl-sn-glycerol 3-phosphate (15-methyl-hexadecanoyl, iso-C17) + CoA  (cytosol)
   Genes: (WP_001272785.1 or SEEM19N_RS08635) or (SEEM19N_RS18700 and SEEM19N_RS14915)

127. isoheptadecanoyl-1-acylglycerol-3-phosphate O-acyltransferase, EC 2.3.1.51
   1-isoheptadecanoyl-sn-glycerol 3-phosphate (15-methyl-hexadecanoyl, iso-C17) + fa11coa, Iso-C17:0 CoA Isoheptadecanoyl-CoA -> CoA + 1,2-diisoheptadecanoyl-sn-glycerol 3-phosphate (15-methyl-hexadecanoyl, iso-C17)  (cytosol)
   Genes: SEEM19N_RS18870

128. isoheptadecanoyl-phosphatidate cytidylyltransferase, EC 2.7.7.41
   CTP + H+ + 1,2-diisoheptadecanoyl-sn-glycerol 3-phosphate (15-methyl-hexadecanoyl, iso-C17) -> CDP-1,2-diisoheptadecanoylglycerol (15-methyl-hexadecanoyl, iso-C17) + Diphosphate  (cytosol)
   Genes: SEEM19N_RS21385 or WP_000922425.1

129. isoheptadecanoyl-CDPdiacylglycerolsn-glycerol-3-phosphate 3-phosphatidyltransferase, EC 2.7.8.5
   CDP-1,2-diisoheptadecanoylglycerol (15-methyl-hexadecanoyl, iso-C17) + Glycerol 3-phosphate -> CMP + H+ + Phosphatidylglycerophosphate (15-methyl-hexadecanoyl, iso-C17)  (cytosol)
   Genes: WP_001160195.1 or SEEM19N_RS06670

130. isoheptadecanoyl-Phosphatidylglycerophosphate phosphohydrolase, EC 3.1.3.27
   H2O + Phosphatidylglycerophosphate (15-methyl-hexadecanoyl, iso-C17) -> Phosphatidylglycerol (15-methyl-hexadecanoyl, iso-C17) + phosphate  (cytosol)
   Genes: (SEEM19N_RS05530 or WP_000154059.1) or (SEEM19N_RS11920 or WP_000948651.1)

131. isoheptadecanoyl-CDPdiacylglycerol-serine O-phosphatidyltransferase, EC 2.7.8.8
   CDP-1,2-diisoheptadecanoylglycerol (15-methyl-hexadecanoyl, iso-C17) + L-serine -> CMP + H+ + Phosphatidylserine (15-methyl-hexadecanoyl, iso-C17)  (cytosol)
   Genes: SEEM19N_RS16330

132. isoheptadecanoyl-phosphatidylserine decarboxylase, EC 4.1.1.65
   H+ + Phosphatidylserine (15-methyl-hexadecanoyl, iso-C17) -> CO2 + Phosphatidylethanolamine (15-methyl-hexadecanoyl, iso-C17)  (cytosol)
   Genes: SEEM19N_RS09265

133. Glycerol-3-Phosphate Dehydrogenase (NAD), EC 1.1.1.94
   Glycerol 3-phosphate + NAD+ <-> Dihydroxyacetone phosphate + H+ + NADH  (cytosol)
   Genes: SEEM19N_RS02830 or SEEM19N_RS02830

134. Alkaline Phosphatase, EC 3.1.3.1
   Dihydroxyacetone phosphate + H2O -> glycerone + phosphate  (cytosol)
   Genes: WP_000217906.1 or WP_000985570.1

135. Acyl-CoA:glycerone-phosphate O-acyltransferase
   Acyl coenzyme A + Dihydroxyacetone phosphate <-> 1-acylglycerone 3-phosphate(2-) + CoA + H+  (cytosol)
   Genes: SEEM19N_RS08470 or WP_001122767.1

136. glycerol-3-phosphate dehydrogenase (NADP), EC 1.1.1.94
   Glycerol 3-phosphate + NADP+ -> Dihydroxyacetone phosphate + H+ + NADPH  (cytosol)
   Genes: SEEM19N_RS02830 or SEEM19N_RS02830

137. glycerol-3-phosphate dehydrogenase (ubiquinone-8), EC 1.1.99.5
   Glycerol 3-phosphate + Ubiquinone-8 -> Dihydroxyacetone phosphate + Ubiquinol-8  (cytosol)
   Genes: WP_000448178.1

138. glycerol-3-phosphate dehydrogenase (menaquinone-8), EC 1.1.99.5
   Glycerol 3-phosphate + Menaquinone 8 -> Dihydroxyacetone phosphate + Menaquinol 8  (cytosol)
   Genes: SEEM19N_RS12750 or (SEEM19N_RS11540 and (WP_000667152.1 or SEEM19N_RS11535))

139. glycerol-3-phosphate dehydrogenase (demethylmenaquinone-8), EC 1.1.99.5
   2-Demethylmenaquinone 8 + Glycerol 3-phosphate -> 2-Demethylmenaquinol 8 + Dihydroxyacetone phosphate  (cytosol)
   Genes: SEEM19N_RS12750 or (SEEM19N_RS11540 and (SEEM19N_RS11535 or WP_000667152.1))

140. glycerol 3 phosphate dehydrogenase FAD irreversible
   FAD + Glycerol 3-phosphate -> Dihydroxyacetone phosphate + FADH2  (cytosol)
   Genes: (SEEM19N_RS11535 or WP_000667152.1) or SEEM19N_RS12750 or SEEM19N_RS11540 or WP_000448178.1

141. Phosphatidylserine syntase (n-C14:0), EC 2.7.8.8
   CDP-1,2-ditetradecanoylglycerol + L-serine -> CMP + H+ + phosphatidylserine (ditetradecanoyl, n-C14:0)  (cytosol)
   Genes: SEEM19N_RS16330

142. Phosphatidylserine decarboxylase (n-C14:0), EC 4.1.1.65
   H+ + phosphatidylserine (ditetradecanoyl, n-C14:0) -> CO2 + phosphatidylethanolamine (ditetradecanoyl, n-C14:0)  (cytosol)
   Genes: SEEM19N_RS09265

143. N-Acyl-L-amino-acid amidohydrolase
   N-Acyl-L-amino acid + H2O <-> R total + H+ + L-2-Amino acid  (cytosol)
   Genes: WP_001277825.1

144. 6-carboxyhexanoate-CoA ligase, EC 6.2.1.14
   ATP + CoA + Pimelate -> AMP + Pimeloyl-CoA + Diphosphate  (cytosol)

145. diacylglycerol kinase (n-C12:0), EC 2.7.1.107
   1,2-Diacyl-sn-glycerol (didodecanoyl, n-C12:0) + ATP -> ADP + H+ + 1,2-didodecanoyl-sn-glycerol 3-phosphate  (cytosol)
   Genes: SEEM19N_RS08640 or WP_000002900.1

146. diacylglycerol kinase (n-C14:0), EC 2.7.1.107
   1,2-Diacyl-sn-glycerol (ditetradecanoyl, n-C14:0) + ATP -> ADP + H+ + 1,2-ditetradecanoyl-sn-glycerol 3-phosphate  (cytosol)
   Genes: SEEM19N_RS08640 or WP_000002900.1

147. diacylglycerol kinase (n-C14:1), EC 2.7.1.107
   1,2-Diacyl-sn-glycerol (ditetradec-7-enoyl, n-C14:1) + ATP -> ADP + H+ + 1,2-ditetradec-7-enoyl-sn-glycerol 3-phosphate  (cytosol)
   Genes: SEEM19N_RS08640 or WP_000002900.1

148. diacylglycerol kinase (n-C16:0), EC 2.7.1.107
   1,2-Diacyl-sn-glycerol (dihexadecanoyl, n-C16:0) + ATP -> ADP + H+ + 1,2-dihexadecanoyl-sn-glycerol 3-phosphate  (cytosol)
   Genes: SEEM19N_RS08640 or WP_000002900.1

149. diacylglycerol kinase (n-C16:1), EC 2.7.1.107
   1,2-Diacyl-sn-glycerol (dihexadec-9-enoyl, n-C16:1) + ATP -> ADP + H+ + 1,2-dihexadec-9-enoyl-sn-glycerol 3-phosphate  (cytosol)
   Genes: WP_000002900.1 or SEEM19N_RS08640

150. diacylglycerol kinase (n-C18:0), EC 2.7.1.107
   1,2-Diacyl-sn-glycerol (dioctadecanoyl, n-C18:0) + ATP -> ADP + H+ + 1,2-dioctadecanoyl-sn-glycerol 3-phosphate  (cytosol)
   Genes: SEEM19N_RS08640 or WP_000002900.1

151. diacylglycerol kinase (n-C18:1), EC 2.7.1.107
   1,2-Diacyl-sn-glycerol (dioctadec-11-enoyl, n-C18:1) + ATP -> ADP + H+ + 1,2-dioctadec-11-enoyl-sn-glycerol 3-phosphate  (cytosol)
   Genes: SEEM19N_RS08640 or WP_000002900.1

152. Ethanolamine-Phosphate Cytidylyltransferase, EC 2.7.7.14
   (2-Aminoethyl)phosphonate + CTP + H+ -> CMP-2-aminoethylphosphonate + Diphosphate  (cytosol)
   Genes: SEEM19N_RS13670

153. Glycerophosphodiester Phosphodiesterase (Glycerophosphocholine), EC 3.1.4.2, 3.1.4.46
   sn-Glycero-3-phosphocholine + H2O -> Choline + Glycerol 3-phosphate + H+  (cytosol)
   Genes: (SEEM19N_RS12615 or WP_000858943.1 or WP_000073542.1) or SEEM19N_RS11550

154. Choline dehydrogenase (NADP)
   Choline + NADP+ <-> betaine aldehyde + H+ + NADPH  (cytosol)
   Genes: WP_000152572.1 or SEEM19N_RS09955 or SEEM19N_RS02205 or SEEM19N_RS11730 or WP_000864935.1

155. Phosphatidylcholine:Sterol O-Acyltransferase, EC 2.3.1.43
   cholesterol + Phosphatidylcholine -> lysophosphatidylcholine + cholesterol ester  (cytosol)
   Genes: SEEM19N_RS17865 or WP_000118934.1

156. Lysolecithin 2,3-acylmutase
   2-Acyl-Sn-Glycero-3-Phosphocholine <-> lysophosphatidylcholine  (cytosol)
   Genes: SEEM19N_RS18305 or WP_000071171.1

157. anteisoheptadecanoyl-Diacylglycerol kinase, EC 2.7.1.107
   1,2-Dianteisoheptadecanoyl-sn-glycerol + ATP -> ADP + H+ + 1,2-dianteisoheptadecanoyl-sn-glycerol 3-phosphate (14-methyl-hexadecanoyl, anteiso-C17)  (cytosol)
   Genes: WP_000002900.1 or SEEM19N_RS08640

158. anteisopentadecanoyl-Diacylglycerol kinase, EC 2.7.1.107
   1,2-Dianteisopentadecanoyl-sn-glycerol + ATP -> ADP + H+ + 1,2-dianteisopentadecanoyl-sn-glycerol 3-phosphate (12-methyl-tetradecanoyl, anteiso-C15)  (cytosol)
   Genes: WP_000002900.1 or SEEM19N_RS08640

159. isoheptadecanoyl-Diacylglycerol kinase, EC 2.7.1.107
   1,2-Diisoheptadecanoyl-sn-glycerol + ATP -> ADP + H+ + 1,2-diisoheptadecanoyl-sn-glycerol 3-phosphate (15-methyl-hexadecanoyl, iso-C17)  (cytosol)
   Genes: WP_000002900.1 or SEEM19N_RS08640

160. isohexadecanoyl-Diacylglycerol kinase, EC 2.7.1.107
   1,2-Diisohexadecanoyl-sn-glycerol + ATP -> ADP + H+ + 1,2-diisohexadecanoyl-sn-glycerol 3-phosphate (14-methyl-pentadecanoyl, iso-C16)  (cytosol)
   Genes: WP_000002900.1 or SEEM19N_RS08640

161. isopentadecanoyl-Diacylglycerol kinase, EC 2.7.1.107
   1,2-Diisopentadecanoyl-sn-glycerol + ATP -> ADP + H+ + 1,2-diisopentadecanoyl-sn-glycerol 3-phosphate (13-methyl-tetradecanoyl, iso-C15)  (cytosol)
   Genes: WP_000002900.1 or SEEM19N_RS08640

162. isotetradecanoyl-Diacylglycerol kinase, EC 2.7.1.107
   1,2-Diisotetradecanoyl-sn-glycerol + ATP -> ADP + H+ + 1,2-diisotetradecanoyl-sn-glycerol 3-phosphate (12-methyl-tridecanoyl, iso-C14)  (cytosol)
   Genes: WP_000002900.1 or SEEM19N_RS08640

163. Lysophospholipase L1 (2-acylglycerophosphoethanolamine, n-C12:0), EC 3.1.1.5
   1-Acyl-sn-glycero-3-phosphoethanolamine (n-C12:0) + H2O -> laurate + sn-Glycero-3-phosphoethanolamine + H+  (cytosol)
   Genes: WP_000487685.1 or SEEM19N_RS20410

164. Glycerophosphodiester phosphodiesterase (Glycerophosphoethanolamine), EC 3.1.4.46
   sn-Glycero-3-phosphoethanolamine + H2O -> Ethanolamine + Glycerol 3-phosphate + H+  (cytosol)
   Genes: (SEEM19N_RS12615 or WP_000073542.1 or WP_000858943.1) or SEEM19N_RS11550

165. Lysophospholipase L1 (2-acylglycerophosphoethanolamine, n-C14:0), EC 3.1.1.5
   1-Acyl-sn-glycero-3-phosphoethanolamine (n-C14:0) + H2O -> sn-Glycero-3-phosphoethanolamine + H+ + tetradecanoate (n-C14:0)  (cytosol)
   Genes: SEEM19N_RS20410 or WP_000487685.1

166. Lysophospholipase L1 (2-acylglycerophosphoethanolamine, n-C14:1), EC 3.1.1.5
   1-Acyl-sn-glycero-3-phosphoethanolamine (n-C14:1) + H2O -> sn-Glycero-3-phosphoethanolamine + H+ + tetradecenoate (n-C14:1)  (cytosol)
   Genes: SEEM19N_RS20410 or WP_000487685.1

167. Lysophospholipase L1 (2-acylglycerophosphoethanolamine, n-C16:0), EC 3.1.1.5
   1-Acyl-sn-glycero-3-phosphoethanolamine (n-C16:0) + H2O -> sn-Glycero-3-phosphoethanolamine + H+ + Hexadecanoate (n-C16:0)  (cytosol)
   Genes: SEEM19N_RS20410 or WP_000487685.1

168. Lysophospholipase L1 (2-acylglycerophosphoethanolamine, n-C16:1), EC 3.1.1.5
   1-Acyl-sn-glycero-3-phosphoethanolamine (n-C16:1) + H2O -> sn-Glycero-3-phosphoethanolamine + H+ + Hexadecenoate (n-C16:1)  (cytosol)
   Genes: SEEM19N_RS20410 or WP_000487685.1

169. Lysophospholipase L1 (2-acylglycerophosphoethanolamine, n-C18:0), EC 3.1.1.5
   1-Acyl-sn-glycero-3-phosphoethanolamine (n-C18:0) + H2O -> sn-Glycero-3-phosphoethanolamine + H+ + octadecanoate (n-C18:0)  (cytosol)
   Genes: SEEM19N_RS20410 or WP_000487685.1

170. Lysophospholipase L1 (2-acylglycerophosphoethanolamine, n-C18:1), EC 3.1.1.5
   1-Acyl-sn-glycero-3-phosphoethanolamine (n-C18:1) + H2O -> sn-Glycero-3-phosphoethanolamine + H+ + octadecenoate (n-C18:1)  (cytosol)
   Genes: WP_000487685.1 or SEEM19N_RS20410

171. Lysophospholipase L1 (2-acylglycerophosphoglycerol, n-C12:0), EC 3.1.1.5
   1-Acyl-sn-glycero-3-phosphoglycerol (n-C12:0) + H2O -> laurate + Glycerophosphoglycerol + H+  (cytosol)
   Genes: WP_000487685.1 or SEEM19N_RS20410

172. Glycerophosphodiester phosphodiesterase (Glycerophosphoglycerol), EC 3.1.4.46
   Glycerophosphoglycerol + H2O -> Glycerol 3-phosphate + Glycerol + H+  (cytosol)
   Genes: (WP_000858943.1 or WP_000073542.1 or SEEM19N_RS12615) or SEEM19N_RS11550

173. Lysophospholipase L1 (2-acylglycerophosphoglycerol, n-C14:0), EC 3.1.1.5
   1-Acyl-sn-glycero-3-phosphoglycerol (n-C14:0) + H2O -> Glycerophosphoglycerol + H+ + tetradecanoate (n-C14:0)  (cytosol)
   Genes: SEEM19N_RS20410 or WP_000487685.1

174. Lysophospholipase L1 (2-acylglycerophosphoglycerol, n-C14:1), EC 3.1.1.5
   1-Acyl-sn-glycero-3-phosphoglycerol (n-C14:1) + H2O -> Glycerophosphoglycerol + H+ + tetradecenoate (n-C14:1)  (cytosol)
   Genes: WP_000487685.1 or SEEM19N_RS20410

175. Lysophospholipase L1 (2-acylglycerophosphoglycerol, n-C16:0), EC 3.1.1.5
   1-Acyl-sn-glycero-3-phosphoglycerol (n-C16:0) + H2O -> Glycerophosphoglycerol + H+ + Hexadecanoate (n-C16:0)  (cytosol)
   Genes: SEEM19N_RS20410 or WP_000487685.1

176. Lysophospholipase L1 (2-acylglycerophosphoglycerol, n-C16:1), EC 3.1.1.5
   1-Acyl-sn-glycero-3-phosphoglycerol (n-C16:1) + H2O -> Glycerophosphoglycerol + H+ + Hexadecenoate (n-C16:1)  (cytosol)
   Genes: SEEM19N_RS20410 or WP_000487685.1

177. Lysophospholipase L1 (2-acylglycerophosphoglycerol, n-C18:0), EC 3.1.1.5
   1-Acyl-sn-glycero-3-phosphoglycerol (n-C18:0) + H2O -> Glycerophosphoglycerol + H+ + octadecanoate (n-C18:0)  (cytosol)
   Genes: SEEM19N_RS20410 or WP_000487685.1

178. Lysophospholipase L1 (2-acylglycerophosphoglycerol, n-C18:1), EC 3.1.1.5
   1-Acyl-sn-glycero-3-phosphoglycerol (n-C18:1) + H2O -> Glycerophosphoglycerol + H+ + octadecenoate (n-C18:1)  (cytosol)
   Genes: SEEM19N_RS20410 or WP_000487685.1

179. Lysophospholipase L2 (2-acylglycerophosphotidate, n-C12:0), EC 3.1.1.5
   2-dodecanoyl-sn-glycerol 3-phosphate + H2O -> laurate + Glycerol 3-phosphate + 2 H+  (cytosol)
   Genes: WP_000487685.1 or SEEM19N_RS20410

180. Lysophospholipase L2 (2-acylglycerophosphotidate, n-C14:0), EC 3.1.1.5
   2-tetradecanoyl-sn-glycerol 3-phosphate + H2O -> Glycerol 3-phosphate + 2 H+ + tetradecanoate (n-C14:0)  (cytosol)
   Genes: SEEM19N_RS20410 or WP_000487685.1

181. Lysophospholipase L2 (2-acylglycerophosphotidate, n-C14:1), EC 3.1.1.5
   2-tetradec-7-enoyl-sn-glycerol 3-phosphate + H2O -> Glycerol 3-phosphate + 2 H+ + tetradecenoate (n-C14:1)  (cytosol)
   Genes: SEEM19N_RS20410 or WP_000487685.1

182. Lysophospholipase L2 (2-acylglycerophosphotidate, n-C16:0), EC 3.1.1.5
   2-hexadecanoyl-sn-glycerol 3-phosphate + H2O -> Glycerol 3-phosphate + 2 H+ + Hexadecanoate (n-C16:0)  (cytosol)
   Genes: WP_000487685.1 or SEEM19N_RS20410

183. Lysophospholipase L2 (2-acylglycerophosphotidate, n-C16:1), EC 3.1.1.5
   2-hexadec-9-enoyl-sn-glycerol 3-phosphate + H2O -> Glycerol 3-phosphate + 2 H+ + Hexadecenoate (n-C16:1)  (cytosol)
   Genes: SEEM19N_RS20410 or WP_000487685.1

184. Lysophospholipase L2 (2-acylglycerophosphotidate, n-C18:0), EC 3.1.1.5
   2-octadecanoyl-sn-glycerol 3-phosphate + H2O -> Glycerol 3-phosphate + 2 H+ + octadecanoate (n-C18:0)  (cytosol)
   Genes: SEEM19N_RS20410 or WP_000487685.1

185. Lysophospholipase L2 (2-acylglycerophosphotidate, n-C18:1), EC 3.1.1.5
   2-octadec-11-enoyl-sn-glycerol 3-phosphate + H2O -> Glycerol 3-phosphate + 2 H+ + octadecenoate (n-C18:1)  (cytosol)
   Genes: WP_000487685.1 or SEEM19N_RS20410

186. Lysophospholipase L2 (2-acylglycerophosphoethanolamine, n-C12:0), EC 3.1.1.5
   2-Acyl-sn-glycero-3-phosphoethanolamine (n-C12:0) + H2O -> laurate + sn-Glycero-3-phosphoethanolamine + H+  (cytosol)
   Genes: SEEM19N_RS20410 or WP_000487685.1

187. Lysophospholipase L2 (2-acylglycerophosphoethanolamine, n-C14:0), EC 3.1.1.5
   2-Acyl-sn-glycero-3-phosphoethanolamine (n-C14:0) + H2O -> sn-Glycero-3-phosphoethanolamine + H+ + tetradecanoate (n-C14:0)  (cytosol)
   Genes: WP_000487685.1 or SEEM19N_RS20410

188. Lysophospholipase L2 (2-acylglycerophosphoethanolamine, n-C14:1), EC 3.1.1.5
   2-Acyl-sn-glycero-3-phosphoethanolamine (n-C14:1) + H2O -> sn-Glycero-3-phosphoethanolamine + H+ + tetradecenoate (n-C14:1)  (cytosol)
   Genes: WP_000487685.1 or SEEM19N_RS20410

189. Lysophospholipase L2 (2-acylglycerophosphoethanolamine, n-C16:0), EC 3.1.1.5
   2-Acyl-sn-glycero-3-phosphoethanolamine (n-C16:0) + H2O -> sn-Glycero-3-phosphoethanolamine + H+ + Hexadecanoate (n-C16:0)  (cytosol)
   Genes: SEEM19N_RS20410 or WP_000487685.1

190. Lysophospholipase L2 (2-acylglycerophosphoethanolamine, n-C16:1), EC 3.1.1.5
   2-Acyl-sn-glycero-3-phosphoethanolamine (n-C16:1) + H2O -> sn-Glycero-3-phosphoethanolamine + H+ + Hexadecenoate (n-C16:1)  (cytosol)
   Genes: SEEM19N_RS20410 or WP_000487685.1

191. Lysophospholipase L2 (2-acylglycerophosphoethanolamine, n-C18:0), EC 3.1.1.5
   2-Acyl-sn-glycero-3-phosphoethanolamine (n-C18:0) + H2O -> sn-Glycero-3-phosphoethanolamine + H+ + octadecanoate (n-C18:0)  (cytosol)
   Genes: SEEM19N_RS20410 or WP_000487685.1

192. Lysophospholipase L2 (2-acylglycerophosphoethanolamine, n-C18:1), EC 3.1.1.5
   2-Acyl-sn-glycero-3-phosphoethanolamine (n-C18:1) + H2O -> sn-Glycero-3-phosphoethanolamine + H+ + octadecenoate (n-C18:1)  (cytosol)
   Genes: SEEM19N_RS20410 or WP_000487685.1

193. Lysophospholipase L2 (2-acylglycerophosphoglycerol, n-C12:0), EC 3.1.1.5
   2-Acyl-sn-glycero-3-phosphoglycerol (n-C12:0) + H2O -> laurate + Glycerophosphoglycerol + H+  (cytosol)
   Genes: SEEM19N_RS20410 or WP_000487685.1

194. Lysophospholipase L2 (2-acylglycerophosphoglycerol, n-C14:0), EC 3.1.1.5
   2-Acyl-sn-glycero-3-phosphoglycerol (n-C14:0) + H2O -> Glycerophosphoglycerol + H+ + tetradecanoate (n-C14:0)  (cytosol)
   Genes: SEEM19N_RS20410 or WP_000487685.1

195. Lysophospholipase L2 (2-acylglycerophosphoglycerol, n-C14:1), EC 3.1.1.5
   2-Acyl-sn-glycero-3-phosphoglycerol (n-C14:1) + H2O -> Glycerophosphoglycerol + H+ + tetradecenoate (n-C14:1)  (cytosol)
   Genes: WP_000487685.1 or SEEM19N_RS20410

196. Lysophospholipase L2 (2-acylglycerophosphoglycerol, n-C16:0), EC 3.1.1.5
   2-Acyl-sn-glycero-3-phosphoglycerol (n-C16:0) + H2O -> Glycerophosphoglycerol + H+ + Hexadecanoate (n-C16:0)  (cytosol)
   Genes: SEEM19N_RS20410 or WP_000487685.1

197. Lysophospholipase L2 (2-acylglycerophosphoglycerol, n-C16:1), EC 3.1.1.5
   2-Acyl-sn-glycero-3-phosphoglycerol (n-C16:1) + H2O -> Glycerophosphoglycerol + H+ + Hexadecenoate (n-C16:1)  (cytosol)
   Genes: SEEM19N_RS20410 or WP_000487685.1

198. Lysophospholipase L2 (2-acylglycerophosphoglycerol, n-C18:0), EC 3.1.1.5
   2-Acyl-sn-glycero-3-phosphoglycerol (n-C18:0) + H2O -> Glycerophosphoglycerol + H+ + octadecanoate (n-C18:0)  (cytosol)
   Genes: WP_000487685.1 or SEEM19N_RS20410

199. Lysophospholipase L2 (2-acylglycerophosphoglycerol, n-C18:1), EC 3.1.1.5
   2-Acyl-sn-glycero-3-phosphoglycerol (n-C18:1) + H2O -> Glycerophosphoglycerol + H+ + octadecenoate (n-C18:1)  (cytosol)
   Genes: WP_000487685.1 or SEEM19N_RS20410

200. Serine-phosphoethanolamine ethanolaminephosphohydrolase
   H2O + Serine phosphoethanolamine <-> O-phosphonatoethanaminium(1-) + H+ + L-serine  (cytosol)
   Genes: SEEM19N_RS18820

201. Phosphoethanolamine Cytidyltransferase, EC 2.7.7.14
   CTP + O-phosphonatoethanaminium(1-) + H+ -> CDP-ethanolamine(1-) + Diphosphate  (cytosol)
   Genes: SEEM19N_RS13670

202. Alkyl Acylglycerol Phosphoethanolamine Transferase
   1-alkyl 2-acylglycerol + CDP-ethanolamine(1-) + H+ -> 1-alkyl 2-acylglycerol 3-phosphoethanolamine + CMP + H2O  (cytosol)
   Genes: SEEM19N_RS20900 or WP_000964138.1

203. S-Adenosyl-L-Methionine:Ethanolamine-Phosphate N-Methyltransferase, EC 2.1.1.103
   S-Adenosyl-L-methionine + O-phosphonatoethanaminium(1-) <-> N-methylethanolaminium phosphate(1-) + S-Adenosyl-L-homocysteine + H+  (cytosol)
   Genes: WP_000138958.1

204. CTP:N-methylethanolamine-phosphate cytidylyltransferase
   N-methylethanolaminium phosphate(1-) + CTP + H+ <-> CDP-N-methylethanolamine + Diphosphate  (cytosol)
   Genes: WP_000741649.1 or SEEM19N_RS12985

Subsystem: Glycerophospholipid metabolism